Organism: Rattus norvegicus
Category: Metabolic

## Reactions
1. NADH + Dihydroxyacetone phosphate + Hydrogen Ion => NAD + Glycerol 3-phosphate; enzyme: Glycerol-3-phosphate dehydrogenase [NAD(+)], cytoplasmic (Gpd1l)
2. Isoheneicosanoyl-CoA + Glycerol 3-phosphate => Coenzyme A + LPA(i-21:0/0:0); enzyme: Glycerol-3-phosphate acyltransferase 2, mitochondrial (Gpat2)
3. Transport: LPA(i-21:0/0:0) [Mitochondrial Outer Membrane] => LPA(i-21:0/0:0) [Endoplasmic Reticulum Membrane]
4. Stearoyl-CoA + LPA(i-21:0/0:0) => Coenzyme A + PA(i-21:0/18:0); enzyme: 1-acylglycerol-3-phosphate O-acyltransferase 1
5. Water + PA(i-21:0/18:0) => DG(i-21:0/18:0/0:0) + Phosphate; enzyme: Lipin 2
6. Stearoyl-CoA + DG(i-21:0/18:0/0:0) => Coenzyme A + TG(i-21:0/18:0/18:0); enzyme: Diacylglycerol O-acyltransferase (Dgat1)

## Linked pathways
Glycolysis via Dihydroxyacetone phosphate

## Proteins
Glycerol-3-phosphate dehydrogenase [NAD(+)] (Gpd1l, D3ZAP9); Glycerol-3-phosphate acyltransferase 2, mitochondrial (Gpat2, D3ZI76); 1-acylglycerol-3-phosphate O-acyltransferase 1; Lipin 2; Diacylglycerol O-acyltransferase 1 (Dgat1, Q9ERM3)

## Metabolites
Coenzyme A; DG(i-21:0/18:0/0:0); Dihydroxyacetone phosphate; Glycerol 3-phosphate; Hydrogen Ion; Isoheneicosanoyl-CoA; LPA(i-21:0/0:0); NAD; NADH; PA(i-21:0/18:0); Phosphate; Stearoyl-CoA; TG(i-21:0/18:0/18:0); Water

## Summary
A triglyceride (TG, triacylglycerol, TAG, or triacylglyceride) is an ester derived from glycerol and three fatty acids. Triglycerides are the main constituents of body fat in humans and other animals, as well as vegetable fat. They are also present in the blood to enable the bidirectional transference of adipose fat and blood glucose from the liver, and are a major component of human skin oils (Wikipedia). De novo biosynthesis of triglycerides is also known as the phosphatidic acid pathway, and it is mainly associated with the liver and adipose tissue. All membrane-localized enzymes are coloured dark green in the image. First, dihydroxyacetone phosphate (or glycerone phosphate) from glycolysis is used by the cytosolic enzyme glycerol-3-phosphate dehydrogenase [NAD(+)] to synthesize sn-glycerol 3-phosphate. Second, the mitochondrial outer membrane enzyme glycerol-3-phosphate acyltransferase esterifies an acyl-group to the sn-1 position of sn-glycerol 3-phosphate to form 1-acyl-sn-glycerol 3-phosphate (lysophosphatidic acid or LPA). The next three steps are localized to the endoplasmic reticulum membrane. The enzyme 1-acyl-sn-glycerol-3-phosphate acyltransferase converts LPA into phosphatidic acid (1,2-diacyl-sn-glycerol 3-phosphate) by esterifying an acyl-group to the sn-2 position of the glycerol backbone. Next, magnesium-dependent phosphatidate phosphatase catalyzes the conversion of phosphatidic acid into diacylglycerol. Last, the enzyme diacylglycerol O-acyltransferase synthesizes triacylglycerol from diacylglycerol and a fatty acyl-CoA.

Pathway: De Novo Triacylglycerol Biosynthesis TG(i-21:0/18:0/18:0) (SMP0107669, PW108710)